Folate Metabolism in an organism or community that the file does not name
Subsystem of SRR9222117.asm1 (Gibbons-Lab/2021_microbiome_course_data), a genome-scale metabolic model of an organism or community that the file does not name. It holds 13 reactions and 12 genes.
The model file names no subsystems; reactions are grouped by the subsystem or pathway that their identifiers have in BiGG, VMH, KEGG or MetaCyc, so a group may be only a fragment of its pathway.

1. Alkaline phosphatase  Dihydroneopterin (AKP1), EC 3.1.3.1
   2-Amino-4-hydroxy-6-(erythro-1,2,3-trihydroxypropyl)dihydropteridine triphosphate + 3 H2O -> Dihydroneopterin + 2 H+ + 3 Phosphate  (cytosol)
   Genes: k141_23_62 or k141_79_36
   KEGG R04620; MetaNetX MNXR139295

2. Folate reductase (FOLR2), EC 1.5.1.3
   Folate + NADPH + H+ -> 7,8-Dihydrofolate + NADP+  (cytosol)
   Genes: k141_79_164
   Rhea 31103, 31104; KEGG R02236; MetaNetX MNXR97400

3. Formate-tetrahydrofolate ligase (FTHFLi), EC 6.3.4.3
   ATP + Formate + 5,6,7,8-Tetrahydrofolate -> 10-Formyltetrahydrofolate + ADP + Phosphate  (cytosol)
   Genes: k141_155_12 or k141_158_260
   Rhea 20221, 20222; KEGG R00943; MetaNetX MNXR99672

4. Methenyltetrahydrofolate cyclohydrolase (MTHFC), EC 1.5.1.15, 3.5.4.9
   H2O + 5,10-Methenyltetrahydrofolate <-> 10-Formyltetrahydrofolate + H+  (cytosol)
   Genes: k141_155_12 or k141_158_260
   Rhea 23700, 23701; KEGG R01655; MetaNetX MNXR101748

5. Glycolaldehyde dehydrogenase (GCALDD), EC 1.2.1.21
   Glycolaldehyde + H2O + NAD+ -> Glycolate + 2 H+ + NADH  (cytosol)
   Genes: k141_79_45
   Rhea 20001, 20002; KEGG R01333; MetaNetX MNXR100060

6. Glycine Cleavage System (GLYCL), EC 1.4.4.2, 1.8.1.4, 2.1.2.10
   Glycine + NAD+ + 5,6,7,8-Tetrahydrofolate -> CO2 + 5,10-Methylenetetrahydrofolate + NADH + Ammonium  (cytosol)
   Genes: k141_158_58
   Rhea 27758, 27759; KEGG R01221; MetaNetX MNXR100330

7. Methylenetetrahydrofolate dehydrogenase (NADP) (MTHFD), EC 1.5.1.5
   5,10-Methylenetetrahydrofolate + NADP+ <-> 5,10-Methenyltetrahydrofolate + NADPH  (cytosol)
   Genes: k141_155_12 or k141_158_260
   Rhea 22812, 22813; KEGG R01220; MetaNetX MNXR101749

8. Methenyltetrahydrofolate cyclohydrolase (MTHFC_1), EC 1.5.1.15, 3.5.4.9
   H2O + 5,10-Methenyltetrahydrofolate -> 10-Formyltetrahydrofolate + H+  (cytosol)
   Genes: k141_158_260
   Rhea 23700, 23701; KEGG R01655; MetaNetX MNXR101748

9. Tetrahydrofolate aminomethyltransferase (THFAT), EC 2.1.2.10
   H2O + 5,10-Methenyltetrahydrofolate -> 5-Formyltetrahydrofolate + H+  (cytosol)
   Genes: k141_158_261
   Rhea 34767, 34768; KEGG R02300; MetaNetX MNXR99614

10. 5 formethyltetrahydrofolate cyclo ligase (FTHFCL), EC 6.3.3.2
   5-Formyltetrahydrofolate + ATP -> ADP + 5,10-Methenyltetrahydrofolate + Phosphate  (cytosol)
   Genes: k141_7_117
   Rhea 10488, 10489; KEGG R02301; MetaNetX MNXR99668

11. Methylenetetrahydrofolate dehydrogenase  NAD (MTHFD2i), EC 1.5.1.15
   5,10-Methylenetetrahydrofolate + NAD+ -> 5,10-Methenyltetrahydrofolate + NADH  (cytosol)
   Genes: k141_158_260
   Rhea 22892, 22893; KEGG R01218; MetaNetX MNXR101750

12. 2-amino-4-hydroxy-6-hydroxymethyldihydropteridine diphosphokinase (HPPK)
   2 Amino 4 hydroxy 6 hydroxymethyl 7 8 dihydropteridine + ATP -> 2 Amino 4 hydroxy 6 hydroxymethyl 7 8 dihydropteridine diphosphate + AMP + H+  (cytosol)
   Genes: k141_115_100 or k141_178_6 or k141_178_8
   MetaNetX MNXR138523

13. Dihydropteroate synthase (FOLD3), EC 2.5.1.15
   2 Amino 4 hydroxy 6 hydroxymethyl 7 8 dihydropteridine diphosphate + 4-Aminobenzoate -> Dihydropteroate + Diphosphate  (cytosol)
   Genes: k141_178_6
   MetaNetX MNXR143108